AGORA2 Rhodococcus rhodochrous ATCC 17895: Propanoate metabolism
Organism: Rhodococcus rhodochrous ATCC 17895
10 reactions and 61 genes.

- Acetoacetate + ATP + CoA => Acetoacetyl-CoA + AMP + Diphosphate in the cytosol. Acetoacetyl Coenzyme A:Acetate Coa-Transferase (EC 6.2.1.16), encoded by (L299_RS0125400 or L299_RS0123770) or ((L299_RS0100535 or L299_RS0127385 or L299_RS0125930 or L299_RS0116485 or L299_RS0111590 or L299_RS0126575 or L299_RS0117765 or L299_RS0123410 or L299_RS0109690 or L299_RS0122770 or L299_RS0123090 or L299_RS0123770 or L299_RS0122270 or L299_RS0114595 or L299_RS0126610 or L299_RS0117365 or L299_RS0103565 or L299_RS0117605 or L299_RS0123005 or L299_RS0123215 or L299_RS0112585 or L299_RS0104220 or L299_RS0110120 or L299_RS0113685 or L299_RS0127505 or L299_RS0111635 or L299_RS0111565 or L299_RS0122130 or L299_RS0120345 or L299_RS0116465 or L299_RS0130515 or L299_RS0108920 or L299_RS0124940 or L299_RS0126460 or L299_RS0125400 or L299_RS0111520 or L299_RS0116770 or L299_RS0105950 or L299_RS0100490 or L299_RS0113710 or L299_RS0116590 or L299_RS0111675 or L299_RS0104315 or L299_RS0126655 or L299_RS0121735 or L299_RS0101210 or L299_RS0132470 or L299_RS0106725 or L299_RS0118570 or L299_RS0103560 or L299_RS34995) and unknown gene).
- Succinyl-CoA <=> (R)-methylmalonyl-CoA(5-) in the cytosol. Methylmalonyl-CoA mutase (EC 5.4.99.2), encoded by L299_RS0102740.
- (R)-methylmalonyl-CoA(5-) <=> (S)-methylmalonyl-CoA(5-) in the cytosol. methylmalonyl-CoA epimerase (EC 5.1.99.1), encoded by L299_RS0130855.
- ATP + CoA + Propionate => ADP + phosphate + Propanoyl-CoA in the cytosol. Acetate Coenzyme A Ligase (ADP-Forming) (EC 6.2.1.13), encoded by (L299_RS0117170 or L299_RS0103725 or L299_RS0121020) and unknown gene.
- H2O + Oxaloacetate + Propanoyl-CoA => 2-methylcitrate(3-) + CoA + H+ in the cytosol. 2-Methylcitrate Synthase (EC 2.3.3.5), encoded by L299_RS0110995.
- 2-methylcitrate(3-) => (Z)-but-2-ene-1,2,3-tricarboxylate + H2O in the cytosol. 2-methylcitrate dehydratase (EC 4.2.1.79), encoded by L299_RS0110985.
- (Z)-but-2-ene-1,2,3-tricarboxylate + H2O => (2S,3R)-3-hydroxybutane-1,2,3-tricarboxylate in the cytosol. 2-methylisocitrate dehydratase (EC 4.2.1.99), no gene assigned.
- (2S,3R)-3-hydroxybutane-1,2,3-tricarboxylate <=> Pyruvate + Succinate in the cytosol. methylisocitrate lyase (EC 4.1.3.30), encoded by L299_RS0110990.
- phosphate + Propanoyl-CoA => CoA + Propanoyl phosphate in the cytosol. Phosphate acetyltransferase (EC 2.3.1.8), encoded by L299_RS0129325.
- ADP + Propanoyl phosphate <=> ATP + Propionate in the cytosol. Propionate kinase (EC 2.7.2.1), encoded by L299_RS0129330.